One subsystem of 1735.0 (lanl/friendlyNets), a genome-scale metabolic model of Holdemanella biformis: 4 reactions and 12 genes.
The model file names no subsystems; reactions are grouped by the subsystem or pathway that their identifiers have in BiGG, VMH, KEGG or MetaCyc, so a group may be only a fragment of its pathway.

- L-Sorbose + Protein N-pros-phosphohistidine <=> L-Sorbose 1P + Protein histidine in the cytosol. Protein-N(pai)-phosphohistidine:sugar N(pai)-phosphotransferase (EC 2.7.1.69), encoded by WP_270464483.1 or WP_270464248.1 or WP_259318610.1 or WP_118325988.1 or WP_217293198.1 or WP_154555931.1 or WP_118324414.1 or WP_270465330.1.
- ATP + D-fructose-1-phosphate => ADP + H+ + D-fructose-1,6-bisphosphate in the cytosol. ATP:D-fructose-1-phosphate 6-phosphotransferase (EC 2.7.1.56), encoded by WP_270465364.1 or WP_270465211.1.
- D-fructose-1-phosphate <=> D-Glyceraldehyde + Glycerone-phosphate in the cytosol. D-Fructose 1-phosphate D-glyceraldehyde-3-phosphate-lyase (EC 4.1.2.13), encoded by WP_118325141.1.
- D-mannose-6-phosphate <=> D-Mannose1-phosphate in the cytosol. D-Mannose 6-phosphate 1,6-phosphomutase (EC 5.4.2.8), encoded by WP_118011804.1.

Genes: WP_270464483.1, WP_270464248.1, WP_259318610.1, WP_118325988.1, WP_217293198.1, WP_154555931.1, WP_118324414.1, WP_270465330.1, WP_270465364.1, WP_270465211.1, WP_118325141.1, WP_118011804.1

Subsystem: Fructose and mannose metabolism